Organism: Homo sapiens
Category: Metabolic

## Description
A triglyceride (TG, triacylglycerol, TAG, or triacylglyceride) is an ester derived from glycerol and three fatty acids. Triglycerides are the main constituents of body fat in humans and other animals, as well as vegetable fat. They are also present in the blood to enable the bidirectional transference of adipose fat and blood glucose from the liver, and are a major component of human skin oils. (Wikipedia) De novo biosynthesis of triglycerides is also known as the phosphatidic acid pathway, and it is mainly associated with the liver and adipose tissue. All membrane-localized enzymes are coloured dark green in the image. First, dihydroxyacetone phosphate (or glycerone phosphate) from glycolysis is used by the cytosolic enzyme glycerol-3-phosphate dehydrogenase [NAD(+)] to synthesize sn-glycerol 3-phosphate. Second, the mitochondrial outer membrane enzyme glycerol-3-phosphate acyltransferase esterifies an acyl-group to the sn-1 position of sn-glycerol 3-phosphate to form 1-acyl-sn-glycerol 3-phosphate (lysophosphatidic acid or LPA). The next three steps are localized to the endoplasmic reticulum membrane. The enzyme 1-acyl-sn-glycerol-3-phosphate acyltransferase converts LPA into phosphatidic acid (1,2-diacyl-sn-glycerol 3-phosphate) by esterifying an acyl-group to the sn-2 position of the glycerol backbone. Next, magnesium-dependent phosphatidate phosphatase catalyzes the conversion of phosphatidic acid into diacylglycerol. Last, the enzyme diacylglycerol O-acyltransferase synthesizes triacylglycerol from diacylglycerol and a fatty acyl-CoA.

## Reactions
1. NADH + Dihydroxyacetone phosphate + Hydrogen Ion => NAD + Glycerol 3-phosphate; enzyme: Glycerol-3-phosphate dehydrogenase [NAD(+)], cytoplasmic (GPD1)
2. Isoeicosanoyl-CoA + Glycerol 3-phosphate => Coenzyme A + LPA(i-20:0/0:0); enzyme: Glycerol-3-phosphate acyltransferase 1, mitochondrial (GPAM)
3. LPA(i-20:0/0:0) + Isotridecanoyl-CoA => Coenzyme A + PA(i-20:0/i-13:0); enzyme: 1-acyl-sn-glycerol-3-phosphate acyltransferase alpha (AGPAT1)
4. PA(i-20:0/i-13:0) + Water => DG(i-20:0/i-13:0/0:0) + Phosphate; enzyme: Phosphatidate phosphatase LPIN1 (LPIN1)
5. DG(i-20:0/i-13:0/0:0) + Isotetradecanoyl-CoA => Coenzyme A + TG(i-20:0/i-13:0/i-14:0); enzyme: Diacylglycerol O-acyltransferase 1 (DGAT1)

## Linked pathways
Glycolysis via Dihydroxyacetone phosphate

## Proteins
Glycerol-3-phosphate acyltransferase 1, mitochondrial (GPAM, Q9HCL2); Glycerol-3-phosphate dehydrogenase [NAD(+)], cytoplasmic (GPD1, P21695); 1-acyl-sn-glycerol-3-phosphate acyltransferase alpha (AGPAT1, Q99943); Diacylglycerol O-acyltransferase 1 (DGAT1, O75907); Phosphatidate phosphatase LPIN1 (LPIN1, Q14693)

## Metabolites
Coenzyme A; DG(i-20:0/i-13:0/0:0); Dihydroxyacetone phosphate; Glycerol 3-phosphate; Hydrogen Ion; Isoeicosanoyl-CoA; Isotetradecanoyl-CoA; Isotridecanoyl-CoA; LPA(i-20:0/0:0); NAD; NADH; PA(i-20:0/i-13:0); Phosphate; TG(i-20:0/i-13:0/i-14:0); Water

## References
PMID 18238778, PMID 21873652, PMID 16214399, PMID 8944226, PMID 24549054, PMID 7772607, PMID 14702039, PMID 17974005

Pathway: De Novo Triacylglycerol Biosynthesis TG(i-20:0/i-13:0/i-14:0) (SMP0040408, PW041312)